2702.439 (emmamglass/bacterialvaginosis_interactions): Glycolysis / Gluconeogenesis
Organism: Gardnerella vaginalis
18 reactions and 31 genes.
The model file names no subsystems; reactions are grouped by the subsystem or pathway that their identifiers have in BiGG, VMH, KEGG or MetaCyc, so a group may be only a fragment of its pathway.
Gene identifiers with a prefix, such as stur:STURON_00823, appear to be sequence matches in KEGG and can belong to other species.

1. Phosphoglucomutase (rxn33867_c), EC 5.4.2.2, 5.4.2.5
   Glucose-1-phosphate <=> D-glucose-6-phosphate  (cytosol)
   Genes: stur:STURON_00823 or gvh:HMPREF9231_1168

2. Glucose-6-Phosphate Isomerase (rxn34220_c), EC 5.1.3.15, 5.3.1.9
   D-glucose-6-phosphate <=> beta-D-Glucose 6-phosphate  (cytosol)
   Genes: gvh:HMPREF9231_0314 or vei:Veis_4222

3. Glucose-6-Phosphate Isomerase (rxn33486_c), EC 5.3.1.9
   beta-D-Glucose 6-phosphate <=> D-fructose-6-phosphate  (cytosol)
   Genes: gvh:HMPREF9231_0314 or vei:Veis_4222

4. Glucokinase (rxn33404_c), EC 2.7.1.1, 2.7.1.2
   ATP + beta-D-Glucose <=> ADP + H+ + beta-D-Glucose 6-phosphate  (cytosol)
   Genes: gvh:HMPREF9231_0053 or aqt:FN924_18570 or tto:Thethe_01622 or pmo:Pmob_0855 or gvi:gll3630 or cazo:G3A45_06055 or gvg:HMPREF0421_20897

5. 3-PGK (rxn38257_c), EC 2.7.2.3
   3-Phosphoglycerate + ATP <=> 1,3-Bisphospho-D-glycerate + ADP  (cytosol)
   Genes: gvg:HMPREF0421_20767 or dsd:GD606_04755

6. 3-phosphoglyceraldehyde dehydrogenase (rxn38113_c), EC 1.2.1.12, 1.2.1.59
   NAD + Phosphate + Glyceraldehyde3-phosphate <=> NADH + H+ + 1,3-Bisphospho-D-glycerate  (cytosol)
   Genes: gvg:HMPREF0421_21168

7. Aldose 1-epimerase (rxn34185_c), EC 5.1.3.3
   D-Glucose <=> beta-D-Glucose  (cytosol)
   Genes: gvg:HMPREF0421_21170

8. 2-Phospho-D-glycerate 2,3-phosphomutase (rxn35234_c), EC 5.4.2.1, 5.4.2.11, 5.4.2.12
   3-Phosphoglycerate <=> 2-Phospho-D-glycerate  (cytosol)
   Genes: gvg:HMPREF0421_20538 or ccz:CCALI_02366 or bths:CNY62_11350 or mib:UY43_C0001G0586 or bcho:BcFMB_06125

9. 14-3-2-protein (rxn37953_c), EC 4.2.1.11
   2-Phospho-D-glycerate <=> H2O + Phosphoenolpyruvate  (cytosol)
   Genes: gvg:HMPREF0421_20718

10. ATP:pyruvate 2-O-phosphotransferase (rxn35242_c), EC 2.7.1.40
   ADP + Phosphoenolpyruvate + H+ <=> ATP + Pyruvate  (cytosol)
   Genes: gvg:HMPREF0421_20976

11. (S)-Lactate:NAD+ oxidoreductase (rxn34240_c), EC 1.1.1.27
   L-Lactate + NAD <=> NADH + Pyruvate + H+  (cytosol)
   Genes: gvh:HMPREF9231_0845 or gvg:HMPREF0421_20527

12. pyruvate dehydrogenase E1 component alpha subunit (rxn31361_c), EC 1.2.4.1, 2.2.1.6, 4.1.1.1
   Pyruvate + TPP + H+ => CO2 + 2-Hydroxyethyl-ThPP  (cytosol)
   Genes: gvg:HMPREF0421_20896

13. 1,6-Diphosphofructose aldolase (rxn38097_c), EC 4.1.2.13
   1,6-di-O-phosphonato-beta-D-fructofuranose <=> Glycerone-phosphate + Glyceraldehyde3-phosphate  (cytosol)
   Genes: gvg:HMPREF0421_20056

14. Triosephosphate Isomerase (rxn33035_c), EC 5.3.1.1
   Glyceraldehyde3-phosphate <=> Glycerone-phosphate  (cytosol)
   Genes: tgy:X802_05030 or gvg:HMPREF0421_20768

15. Alpha-D-Glucose-1-Phosphate Phosphohydrolase (rxn15095_c), EC 3.1.3.10
   H2O + Glucose-1-phosphate => Phosphate + ALPHA-D-GLUCOSE  (cytosol)
   Genes: gvh:HMPREF9231_1023

16. ATP:alpha-D-glucose 6-phosphotransferase (rxn38359_c), EC 2.7.1.1, 2.7.1.2
   ATP + ALPHA-D-GLUCOSE <=> ADP + H+ + 6-O-phosphonato-alpha-D-glucopyranose  (cytosol)
   Genes: gvh:HMPREF9231_0053 or aqt:FN924_18570 or tto:Thethe_01622 or pmo:Pmob_0855 or gvi:gll3630 or cazo:G3A45_06055 or gvg:HMPREF0421_20897

17. RXN-6182 (rxn38399_c), EC 5.3.1.9
   6-O-phosphonato-alpha-D-glucopyranose <=> 6-O-phosphonato-beta-D-fructofuranose  (cytosol)
   Genes: gvh:HMPREF9231_0314 or vei:Veis_4222

18. ALCOHOL-DEHYDROG-RXN (rxn38034_c), EC 1.1.1.1, 1.1.1.71
   Ethanol + NAD <=> NADH + H+ + Acetaldehyde  (cytosol)
   Genes: gvg:HMPREF0421_21285 or gvg:HMPREF0421_20841